# Aminoacyl-tRNA biosynthesis - Bdellovibrio bacteriovorus 109J
KEGG pathway bbac00970
Organism: Bdellovibrio bacteriovorus 109J (Prokaryotes > Bacteria > Bdellovibrionota > Bdellovibrio)
The steps and any description are KEGG's general ones. This genome's genes are matched to them by orthology.
Class: Genetic Information Processing > Translation

Reactions:
- L-Tyrosine => L-Tyrosyl-tRNA(Tyr). ATP + L-Tyrosine + tRNA(Tyr) <=> AMP + Diphosphate + L-Tyrosyl-tRNA(Tyr) (R02918, EC 6.1.1.1). Catalysed by tyrosyl-tRNA synthetase: EP01_15915.
- L-Alanine => L-Alanyl-tRNA. ATP + L-Alanine + tRNA(Ala) <=> AMP + Diphosphate + L-Alanyl-tRNA (R03038, EC 6.1.1.7). Catalysed by alanyl-tRNA synthetase: EP01_14395.
- L-Arginine => L-Arginyl-tRNA(Arg). ATP + L-Arginine + tRNA(Arg) <=> AMP + Diphosphate + L-Arginyl-tRNA(Arg) (R03646, EC 6.1.1.19). Catalysed by arginyl-tRNA synthetase: EP01_06165.
- L-Asparagine => L-Asparaginyl-tRNA(Asn). ATP + L-Asparagine + tRNA(Asn) <=> AMP + Diphosphate + L-Asparaginyl-tRNA(Asn) (R03648, EC 6.1.1.22). Catalysed by asparaginyl-tRNA synthetase: EP01_15345.
- L-Asparaginyl-tRNA(Asn) => L-Aspartyl-tRNA(Asn). L-Asparaginyl-tRNA(Asn) + L-Glutamate + Orthophosphate + ADP <=> L-Aspartyl-tRNA(Asn) + L-Glutamine + ATP + H2O (R04212, EC 6.3.5.6). Catalysed by aspartyl-tRNA(Asn)/glutamyl-tRNA(Gln) amidotransferase subunit A: gatA (EP01_12315); aspartyl-tRNA(Asn)/glutamyl-tRNA(Gln) amidotransferase subunit B: EP01_12320; aspartyl-tRNA(Asn)/glutamyl-tRNA(Gln) amidotransferase subunit C: EP01_12310.
- L-Cysteine => L-Cysteinyl-tRNA(Cys). ATP + L-Cysteine + tRNA(Cys) <=> AMP + Diphosphate + L-Cysteinyl-tRNA(Cys) (R03650, EC 6.1.1.16). Catalysed by cysteinyl-tRNA synthetase: EP01_07855.
- L-Glutamate => L-Glutamyl-tRNA(Gln). ATP + L-Glutamate + tRNA(Gln) <=> AMP + Diphosphate + L-Glutamyl-tRNA(Gln) (R03651, EC 6.1.1.24). Catalysed by nondiscriminating glutamyl-tRNA synthetase: EP01_07860.
- L-Glutamine => Glutaminyl-tRNA. ATP + L-Glutamine + tRNA(Gln) <=> AMP + Diphosphate + Glutaminyl-tRNA (R03652, EC 6.1.1.18). Catalysed by glutaminyl-tRNA synthetase: EP01_16780.
- Glutaminyl-tRNA => L-Glutamyl-tRNA(Gln). Glutaminyl-tRNA + L-Glutamate + Orthophosphate + ADP <=> L-Glutamyl-tRNA(Gln) + L-Glutamine + ATP + H2O (R03905, EC 6.3.5.7). Catalysed by aspartyl-tRNA(Asn)/glutamyl-tRNA(Gln) amidotransferase subunit A: gatA; aspartyl-tRNA(Asn)/glutamyl-tRNA(Gln) amidotransferase subunit B: EP01_12320; aspartyl-tRNA(Asn)/glutamyl-tRNA(Gln) amidotransferase subunit C: EP01_12310.
- Glycine => Glycyl-tRNA(Gly). ATP + Glycine + tRNA(Gly) <=> AMP + Diphosphate + Glycyl-tRNA(Gly) (R03654, EC 6.1.1.14). Catalysed by glycyl-tRNA synthetase: EP01_15735.
- L-Histidine => L-Histidyl-tRNA(His). ATP + L-Histidine + tRNA(His) <=> AMP + Diphosphate + L-Histidyl-tRNA(His) (R03655, EC 6.1.1.21). Catalysed by histidyl-tRNA synthetase: EP01_15575.
- L-Isoleucine => L-Isoleucyl-tRNA(Ile). ATP + L-Isoleucine + tRNA(Ile) <=> AMP + Diphosphate + L-Isoleucyl-tRNA(Ile) (R03656, EC 6.1.1.5). Catalysed by isoleucyl-tRNA synthetase: EP01_07540.
- L-Leucine => L-Leucyl-tRNA. ATP + L-Leucine + tRNA(Leu) <=> AMP + Diphosphate + L-Leucyl-tRNA (R03657, EC 6.1.1.4). Catalysed by leucyl-tRNA synthetase: EP01_13765.
- L-Lysine => L-Lysyl-tRNA. ATP + L-Lysine + tRNA(Lys) <=> AMP + Diphosphate + L-Lysyl-tRNA (R03658, EC 6.1.1.6). Catalysed by lysyl-tRNA synthetase, class II: EP01_07945.
- L-Methionine => L-Methionyl-tRNA. ATP + L-Methionine + tRNA(Met) <=> AMP + Diphosphate + L-Methionyl-tRNA (R03659, EC 6.1.1.10). Catalysed by methionyl-tRNA synthetase: metG (EP01_04775).
- L-Methionyl-tRNA + 10-Formyltetrahydrofolate <=> Tetrahydrofolate + N-Formylmethionyl-tRNA (R03940, EC 2.1.2.9). Catalysed by methionyl-tRNA formyltransferase: EP01_09915, EP01_01050.
- L-Phenylalanine => L-Phenylalanyl-tRNA(Phe). ATP + L-Phenylalanine + tRNA(Phe) <=> AMP + Diphosphate + L-Phenylalanyl-tRNA(Phe) (R03660, EC 6.1.1.20). Catalysed by phenylalanyl-tRNA synthetase alpha chain: pheS (EP01_04385); phenylalanyl-tRNA synthetase beta chain: EP01_04390.
- L-Proline => L-Prolyl-tRNA(Pro). ATP + L-Proline + tRNA(Pro) <=> AMP + Diphosphate + L-Prolyl-tRNA(Pro) (R03661, EC 6.1.1.15). Catalysed by prolyl-tRNA synthetase: EP01_00505.
- L-Serine => L-Seryl-tRNA(Ser). ATP + L-Serine + tRNA(Ser) <=> AMP + Diphosphate + L-Seryl-tRNA(Ser) (R03662, EC 6.1.1.11). Catalysed by seryl-tRNA synthetase: EP01_12405.
- L-Threonine => L-Threonyl-tRNA(Thr). ATP + L-Threonine + tRNA(Thr) <=> AMP + Diphosphate + L-Threonyl-tRNA(Thr) (R03663, EC 6.1.1.3). Catalysed by threonyl-tRNA synthetase: EP01_05150, EP01_04295.
- L-Tryptophan => L-Tryptophanyl-tRNA(Trp). ATP + L-Tryptophan + tRNA(Trp) <=> AMP + Diphosphate + L-Tryptophanyl-tRNA(Trp) (R03664, EC 6.1.1.2). Catalysed by tryptophanyl-tRNA synthetase: EP01_14425.
- L-Valine => L-Valyl-tRNA(Val). ATP + L-Valine + tRNA(Val) <=> AMP + Diphosphate + L-Valyl-tRNA(Val) (R03665, EC 6.1.1.9). Catalysed by valyl-tRNA synthetase: EP01_14195.
- L-Aspartate => L-Aspartyl-tRNA(Asp). tRNA(Asp) + L-Aspartate + ATP <=> L-Aspartyl-tRNA(Asp) + Diphosphate + AMP (R05577, EC 6.1.1.12). Catalysed by aspartyl-tRNA synthetase: EP01_01795.
- L-Glutamate => L-Glutamyl-tRNA(Glu). tRNA(Glu) + L-Glutamate + ATP <=> L-Glutamyl-tRNA(Glu) + Diphosphate + AMP (R05578, EC 6.1.1.17, 6.1.1.24). Catalysed by glutamyl-tRNA synthetase: EP01_07860.
- L-Serine => L-Seryl-tRNA(Sec). ATP + L-Serine + tRNA(Sec) <=> AMP + Diphosphate + L-Seryl-tRNA(Sec) (R08218, EC 6.1.1.11). Catalysed by seryl-tRNA synthetase: EP01_12405.

Other genes on the map:
- EP01_18595: tRNA-Ala [K14218]
- EP01_18290: tRNA-Ala [K14218]
- EP01_12480: tRNA-Arg [K14219]
- EP01_10590: tRNA-Arg [K14219]
- EP01_16010: tRNA-Arg [K14219]
- EP01_12505: tRNA-Asn [K14220]
- EP01_16640: tRNA-Asp [K14221]
- EP01_07765: tRNA-Cys [K14222]
- EP01_10135: tRNA-Gln [K14223]
- EP01_03550: tRNA-Glu [K14224]
- EP01_00295: tRNA-Gly [K14225]
- EP01_05470: tRNA-Gly [K14225]
- EP01_04810: tRNA-His [K14226]
- EP01_04870: tRNA-Ile [K14227]
- EP01_07585: tRNA-Leu [K14228]
- EP01_05500: tRNA-Leu [K14228]
- EP01_03930: tRNA-Leu [K14228]
- EP01_05085: tRNA-Leu [K14228]
- EP01_17685: tRNA-Leu [K14228]
- EP01_03555: tRNA-Lys [K14229]
- EP01_13160: tRNA-Met [K14230]
- EP01_06665: tRNA-Met [K14230]
- EP01_09580: tRNA-Met [K14230]
- EP01_11475: tRNA-Phe [K14231]
- EP01_04405: tRNA-Pro [K14232]
- EP01_14800: tRNA-Pro [K14232]
- EP01_13615: tRNA-Ser [K14233]
- EP01_12410: tRNA-Ser [K14233]
- EP01_12475: tRNA-Ser [K14233]
- EP01_00305: tRNA-Thr [K14234]
- EP01_00290: tRNA-Thr [K14234]
- EP01_00280: tRNA-Trp [K14235]
- EP01_00300: tRNA-Tyr [K14236]
- EP01_06360: tRNA-Val [K14237]
- EP01_11175: tRNA-Val [K14237]
